Pathway: Sphingolipid metabolism - Ensifer adhaerens Casida A
KEGG pathway eah00600
Organism: Ensifer adhaerens Casida A (Prokaryotes > Bacteria > Alphaproteobacteria > Ensifer)
Genes are placed on KEGG's reference pathway by orthology. The organism may not use every step.
Class: Metabolism > Lipid metabolism

Reactions:
Digalactosylceramide => Galactosylceramide. Digalactosylceramide + H2O <=> Galactosylceramide + D-Galactose (R04019, EC 3.2.1.22). Catalysed by alpha-galactosidase: FA04_26780, FA04_26805.
Sulfatide => Galactosylceramide. Sulfatide + H2O <=> Galactosylceramide + Sulfate (R04856, EC 3.1.6.1). Catalysed by arylsulfatase: FA04_09285, FA04_09985, FA04_09990, FA04_10260, FA04_13710, FA04_21605.
Lactosylceramide => Glucosylceramide. Lactosylceramide + H2O <=> Glucosylceramide + D-Galactose (R03355, EC 3.2.1.23). Catalysed by beta-galactosidase: FA04_20790.
Gangliotriaosylceramide-II3 sulfate => Lactosylceramide sulfate. Gangliotriaosylceramide-II3 sulfate + H2O <=> Lactosylceramide sulfate + N-Acetyl-D-galactosamine (R12963, EC 3.2.1.52). Catalysed by hexosaminidase: FA04_20695, FA04_22550.
Globoside => alpha-D-Galactosyl-(1->4)-beta-D-galactosyl-(1->4)-beta-D-glucosyl-(1<->1)-ceramide. alpha-D-Galactosyl-(1->4)-beta-D-galactosyl-(1->4)-beta-D-glucosyl-(1<->1)-ceramide + N-Acetyl-D-galactosamine <=> Globoside + H2O (R04184, EC 3.2.1.52). Catalysed by hexosaminidase: FA04_20695, FA04_22550.
alpha-D-Galactosyl-(1->4)-beta-D-galactosyl-(1->4)-beta-D-glucosyl-(1<->1)-ceramide => Lactosylceramide. alpha-D-Galactosyl-(1->4)-beta-D-galactosyl-(1->4)-beta-D-glucosyl-(1<->1)-ceramide + H2O <=> D-Galactose + Lactosylceramide (R03618, EC 3.2.1.22). Catalysed by alpha-galactosidase: FA04_26780, FA04_26805.
N-Acetyl-D-galactosaminyl-(N-acetylneuraminyl)-D-galactosyl-D-glucosylceramide => GM3. N-Acetyl-D-galactosaminyl-(N-acetylneuraminyl)-D-galactosyl-D-glucosylceramide + H2O <=> GM3 + N-Acetyl-D-galactosamine (R04586, EC 3.2.1.52). Catalysed by hexosaminidase: FA04_20695, FA04_22550.
GA2 => Lactosylceramide. GA2 + H2O <=> Lactosylceramide + N-Acetyl-D-galactosamine (R03492, EC 3.2.1.52). Catalysed by hexosaminidase: FA04_20695, FA04_22550.
